model_delbrueckii (saranicolesousa/S4WC): Glycolysis / Gluconeogenesis
Organism: an organism or community that the file does not name
21 reactions and 20 genes.
The model file names no subsystems; reactions are grouped by the subsystem or pathway that their identifiers have in BiGG, VMH, KEGG or MetaCyc, so a group may be only a fragment of its pathway.

reaction | equation | compartment | EC | gene rule | PMID
UF00103_C: (S)-Lactate:NAD+ oxidoreductase (1.1.1.27) | (S)-lactate + NAD(1-) <=> H+ + NADH(2-) + pyruvate | cytosol | 1.1.1.27 | CCE91592 or CCE92825 or CCE94308 | -
UF00495_C: Acetaldehyde:NAD+ oxidoreductase (1.2.1.3|1.2.1.5) | acetaldehyde + water + NAD(1-) => acetate + 2 H+ + NADH(2-) | cytosol | 1.2.1.3, 1.2.1.5 | CCE89546 or CCE94304 or CCE94042 | -
UF02268_C: Acetate:CoA ligase (AMP-forming) (6.2.1.1) | acetate + ATP(4-) + coenzyme A(4-) => acetyl-CoA(4-) + AMP(2-) + diphosphate(3-) | cytosol | 6.2.1.1 | CCE94295 | -
UF00503_C: Acetaldehyde:NADP+ oxidoreductase(1.2.1.4|1.2.1.5|1.2.1.-) | acetaldehyde + water + NADP(3-) => acetate + 2 H+ + NADPH(4-) | cytosol | 1.2.1.4, 1.2.1.5, 1.2.1.- | CCE89546 or CCE94304 or CCE94042 | -
UF00503_M: Acetaldehyde:NADP+ oxidoreductase(1.2.1.4|1.2.1.5|1.2.1.-) | acetaldehyde + water + NADP(3-) => acetate + 2 H+ + NADPH(4-) | mitochondrion | 1.2.1.4, 1.2.1.5, 1.2.1.- | CCE89546 or CCE94304 or CCE94042 | -
UF00022_M: ethanol:NAD+ oxidoreductase (1.1.1.1|1.1.1.71) | acetaldehyde + H+ + NADH(2-) <=> ethanol + NAD(1-) | mitochondrion | 1.1.1.1, 1.1.1.71 | CCE93846 | -
UF00495_M: Acetaldehyde:NAD+ oxidoreductase (1.2.1.3|1.2.1.5) | acetaldehyde + water + NAD(1-) => acetate + 2 H+ + NADH(2-) | mitochondrion | 1.2.1.3, 1.2.1.5 | CCE89546 or CCE94304 or CCE94042 | -
UF00470_C: D-glyceraldehyde-3-phosphate:NAD+ oxidoreductase (phosphorylating) (1.2.1.12|1.2.1.59) | D-glyceraldehyde 3-phosphate(2-) + NAD(1-) + hydrogenphosphate => 3-phosphonato-D-glyceroyl phosphate(4-) + H+ + NADH(2-) | cytosol | 1.2.1.12, 1.2.1.59 | CCE89546 or CCE94304 or CCE94042 | -
UF01405_C: ATP:3-phospho-D-glycerate 1-phosphotransferase (2.7.2.3) | 3-phosphonato-D-glyceroyl phosphate(4-) + ADP(3-) <=> 3-phosphonato-D-glycerate(3-) + ATP(4-) | cytosol | 2.7.2.3 | CCE90704 | -
UF02225_C: D-phosphoglycerate 2.3-phosphomutase (5.4.2.11|5.4.2.12) | 3-phosphonato-D-glycerate(3-) <=> 2-phosphonato-D-glycerate(3-) | cytosol | 5.4.2.11, 5.4.2.12 | CCE90493 | -
UF01968_C: 2-phospho-D-glycerate hydro-lyase (phosphoenolpyruvate-forming) (4.2.1.11) | 2-phosphonato-D-glycerate(3-) <=> water + phosphonatoenolpyruvate | cytosol | 4.2.1.11 | CCE93453 | -
UF01344_C: ATP:pyruvate 2-O-phosphotransferase (2.7.1.40) | ADP(3-) + H+ + phosphonatoenolpyruvate => ATP(4-) + pyruvate | cytosol | 2.7.1.40 | CCE94265 | -
UF01272_C: ATP:D-glucose 6-phosphotransferase (2.7.1.1|2.7.1.2) | ATP(4-) + alpha-D-glucose => ADP(3-) + alpha-D-glucose 6-phosphate(2-) + H+ | cytosol | 2.7.1.1, 2.7.1.2 | CCE91559 or CCE92233 | -
UF02172_C: D-Glucose 6-phosphate ketol-isomerase (5.3.1.9) | alpha-D-glucose 6-phosphate(2-) <=> beta-D-fructofuranose 6-phosphate(2-) | cytosol | 5.3.1.9 | CCE90428 | -
UF01284_C: ATP:D-fructose-6-phosphate 1-phosphotransferase (2.7.1.11) | ATP(4-) + beta-D-fructofuranose 6-phosphate(2-) => ADP(3-) + beta-D-fructofuranose 1,6-bisphosphate(4-) + H+ | cytosol | 2.7.1.11 | CCE92233 or CCE91559 | -
UF01618_C: D-Fructose 1.6-bisphosphate 1-phosphohydrolase (3.1.3.11) | beta-D-fructofuranose 1,6-bisphosphate(4-) + water => beta-D-fructofuranose 6-phosphate(2-) + hydrogenphosphate | cytosol | 3.1.3.11 | CCE92388 | -
UF01924_C: D-fructose-1.6-bisphosphate D-glyceraldehyde-3-phosphate-lyase (glycerone-phosphate-forming) (4.1.2.13) | beta-D-fructofuranose 1,6-bisphosphate(4-) <=> glycerone phosphate + D-glyceraldehyde 3-phosphate(2-) | cytosol | 4.1.2.13 | CCE90795 | -
UF02164_C: D-glyceraldehyde-3-phosphate aldose-ketose-isomerase (5.3.1.1) | glycerone phosphate <=> D-glyceraldehyde 3-phosphate(2-) | cytosol | 5.3.1.1 | CCE91922 | -
UF02226_C: D-Glucose 1-phosphate 1.6-phosphomutase (5.4.2.2|5.4.2.5) | alpha-D-glucose 6-phosphate(2-) <=> alpha-D-glucose 1-phosphate(2-) | cytosol | 5.4.2.2, 5.4.2.5 | CCE90186 | -
UF01906_C: ATP:oxaloacetate carboxy-lyase (transphosphorylating phosphoenolpyruvate-forming) (4.1.1.49) | ATP(4-) + oxaloacetate(2-) => ADP(3-) + carbon dioxide + phosphonatoenolpyruvate | cytosol | 4.1.1.49 | CCE90341 | -
UF02297_C: short-chain-fatty-acid---CoA ligase | ATP(4-) + coenzyme A(4-) + pentanoate => AMP(2-) + diphosphate(3-) + pentanoyl-CoA(4-) | cytosol | 6.2.1.1 | CCE94295 | -

Genes: CCE93846, CCE91592, CCE92825, CCE94308, CCE89546, CCE94304, CCE94042, CCE91559, CCE92233, CCE94265, CCE90704, CCE92388, CCE90341, CCE90795, CCE93453, CCE91922, CCE90428, CCE90493, CCE90186, CCE94295